One subsystem of AGORA2 Salmonella enterica subsp enterica serovar Kentucky str CVM29188, a genome-scale metabolic model of Salmonella enterica subsp enterica serovar Kentucky str CVM29188, version 2.01: 36 reactions and 31 genes.

1. Cobinamide adenyltransferase, EC 2.5.1.17
   ATP + Cobinamide + H+ <-> Adenosyl cobinamide + triphosphate(5-)  (cytosol)
   Genes: SEKA_RS12725
   MetaNetX MNXR81868

2. Adenosyl cobinamide kinase, EC 2.7.1.156
   Adenosyl cobinamide + ATP -> Adenosyl cobinamide phosphate + ADP + H+  (cytosol)
   Genes: SEKA_RS14330 or (WP_000951817.1 or SEKA_RS26470)
   MetaNetX MNXR81559

3. Adenosyl cobinamide phosphate guanyltransferase, EC 2.7.1.156
   Adenosyl cobinamide phosphate + GTP + H+ -> Adenosine-GDP-cobinamide + Diphosphate  (cytosol)
   Genes: 439842.1.1798_35.peg
   MetaNetX MNXR356

4. Adenosylcobalamin 5-phosphate synthase, EC 3.1.3.73
   Adenosine-GDP-cobinamide + N1-(alpha-D-ribosyl)-5,6-dimethylbenzimidazole -> Adenosylcobalamin + GMP + H+  (cytosol)
   Genes: 439842.1.1797_37.peg
   MetaNetX MNXR81563

5. Adenosyl cobinamide kinase (GTP), EC 2.7.1.156
   Adenosyl cobinamide + GTP -> Adenosyl cobinamide phosphate + GDP + H+  (cytosol)
   Genes: SEKA_RS14330 or (WP_000951817.1 or SEKA_RS26470)
   MetaNetX MNXR85460

6. NADH cobIIalamin oxidoreductase, EC 1.16.1.4
   2 Cob(I)alamin + H+ + NAD+ <-> 2 Cob(II)alamin + NADH  (cytosol)
   Genes: SEKA_RS14505
   MetaNetX MNXR84736

7. precorrin-3B C17-methyltransferase, EC 2.1.1.131
   S-Adenosyl-L-methionine + cobalt-precorrin 3 -> S-Adenosyl-L-homocysteine + cobalt-precorrin 4  (cytosol)
   Genes: 439842.1.1807_9.peg or 439842.1.1808_9.peg
   MetaNetX MNXR68567

8. S adenosyl L methionine precorrin 1 C methyltransferase
   S-Adenosyl-L-methionine + Precorrin 1 <-> S-Adenosyl-L-homocysteine + dihydrosirohydrochlorin  (cytosol)
   Genes: SEKA_RS20815
   MetaNetX MNXR6043

9. S adenosyl L methionine uroporphyrinogen III C methyltransferase
   S-Adenosyl-L-methionine + Uroporphyrinogen III <-> S-Adenosyl-L-homocysteine + H+ + Precorrin 1  (cytosol)
   Genes: SEKA_RS20815
   MetaNetX MNXR5475

10. precorrin-2 C20-methyltransferase, EC 2.1.1.130
   S-Adenosyl-L-methionine + dihydrosirohydrochlorin -> S-Adenosyl-L-homocysteine + H+ + Precorrin 3 A  (cytosol)
   Genes: 439842.1.1804.peg
   MetaNetX MNXR4115

11. sirohydrochlorin dehydrogenase (NAD), EC 1.3.1.76, 2.1.1.107
   dihydrosirohydrochlorin + NAD+ -> H+ + NADH + sirohydrochlorin  (cytosol)
   Genes: 439842.1.3251_1_2.peg or 439842.1.3251_1_2.peg
   MetaNetX MNXR69898

12. sirohydrochlorin cobaltochelatase, irreversible, EC 4.99.1.3
   Co2+ + sirohydrochlorin -> cobalt-precorrin 2 + H+  (cytosol)
   Genes: 439842.1.1805_3.peg
   MetaNetX MNXR85382

13. sirohydrochlorin ferrochelatase, EC 2.1.1.107, 1.3.1.76, 4.99.1.4
   Fe2+ + sirohydrochlorin -> 3 H+ + Siroheme  (cytosol)
   Genes: SEKA_RS14365 or SEKA_RS20815
   MetaNetX MNXR69900

14. precorrin-4 C11-methyltransferase, EC 2.1.1.133
   S-Adenosyl-L-methionine + cobalt-precorrin 4 -> S-Adenosyl-L-homocysteine + cobalt-precorrin 5 + H+  (cytosol)
   MetaNetX MNXR68568

15. precorrin-5 C1-methyltransferase, EC 2.1.1.-
   S-Adenosyl-L-methionine + cobalt-precorrin 5 + H2O -> Acetaldehyde + S-Adenosyl-L-homocysteine + cobalt-precorrin 6 + H+  (cytosol)
   MetaNetX MNXR68569

16. precorrin-6A reductase, EC 1.3.1.54
   cobalt-precorrin 6 + H+ + NADPH -> cobalt-dihydro-precorrin 6 + NADP+  (cytosol)
   Genes: 439842.1.1806_15.peg
   MetaNetX MNXR82030

17. precorrin-6Y C5,15-methyltransferase (decarboxylating), EC 2.1.1.132
   2 S-Adenosyl-L-methionine + cobalt-dihydro-precorrin 6 -> 2 S-Adenosyl-L-homocysteine + CO2 + cobalt-precorrin 8 + H+  (cytosol)
   Genes: 439842.1.1811_21.peg
   MetaNetX MNXR71639

18. precorrin-8X methylmutase, EC 5.4.1.2
   cobalt-precorrin 8 <-> Cobyrinate  (cytosol)
   Genes: 439842.1.1813_24.peg
   MetaNetX MNXR82041

19. Cob(II)yrinate a,c-diamide synthase (glutamine-hydrolysing), EC 6.3.1.-
   2 ATP + Cobyrinate + 2 L-glutamine + H2O -> 2 ADP + Cob(II)yrinate a,c diamide + 2 L-glutamate + H+ + Diphosphate  (cytosol)
   Genes: 439842.1.1815_27.peg
   MetaNetX MNXR82083

20. cob(II)yrinic acid a,c-diamide reductase, EC 1.16.8.1
   2 Cob(II)yrinate a,c diamide + NADH -> 2 Cob(I)yrinate a,c diamide + H+ + NAD+  (cytosol)
   MetaNetX MNXR71302

21. cob(I)yrinic acid a,c-diamide adenosyltransferase, EC 2.5.1.17
   ATP + Cob(I)yrinate a,c diamide + H+ -> Adenosyl cobyrinate diamide + triphosphate(5-)  (cytosol)
   Genes: 439842.1.1432_29.peg or 439842.1.1831_31.peg or 439842.1.2274_31.peg
   MetaNetX MNXR82082

22. adenosylcobyric acid synthase (glutamine-hydrolysing), EC 6.3.5.10
   Adenosyl cobyrinate diamide + 4 ATP + 4 L-glutamine + 4 H2O -> adenosyl-cobyric acid + 4 ADP + 4 L-glutamate + 4 H+ + 4 phosphate  (cytosol)
   Genes: 439842.1.1799.peg
   MetaNetX MNXR81554

23. adenosylcobinamide-phosphate synthase, EC 6.3.1.10
   adenosyl-cobyric acid + 1-Aminopropan-2-ol + ATP -> Adenosyl cobinamide + ADP + H+ + phosphate  (cytosol)
   Genes: 439842.1.877.peg
   MetaNetX MNXR81553

24. adenosylcobinamide-phosphate synthase, EC 6.3.1.10
   adenosyl-cobyric acid + D-1-Aminopropan-2-ol O-phosphate + ATP -> Adenosyl cobinamide phosphate + ADP + H+ + phosphate  (cytosol)
   Genes: 439842.1.1814_33.peg
   MetaNetX MNXR469

25. Precorrin-5 C1-methyltransferase, step 2
   S-Adenosyl-L-methionine + Cobalt-precorrin-5b -> S-Adenosyl-L-homocysteine + cobalt-precorrin 6  (cytosol)
   Genes: 439842.1.1812_13.peg
   MetaNetX MNXR71638

26. Oxygen Independent coproporphyrinogen-III oxidase, EC 1.3.99.22
   2 S-Adenosyl-L-methionine + Coproporphyrinogen III -> 2 CO2 + 2 5-Deoxyadenosine + 2 L-methionine + Protoporphyrinogen IX  (cytosol)
   Genes: SEKA_RS23255
   MetaNetX MNXR1273

27. protoporphyrinogen oxidase (anaerobic), EC 1.3.3.4
   3 Fumarate + Protoporphyrinogen IX -> Protoporphyrin + 3 Succinate  (cytosol)
   Genes: SEKA_RS23180
   MetaNetX MNXR69778

28. L threonine kinase, EC 2.7.1.177
   ATP + L-threonine -> ADP + H+ + L-Threonine O-3-phosphate  (cytosol)
   MetaNetX MNXR27465

29. threonine-phosphate decarboxylase, EC 4.1.1.81
   H+ + L-Threonine O-3-phosphate -> D-1-Aminopropan-2-ol O-phosphate + CO2  (cytosol)
   Genes: 439842.1.388.peg
   MetaNetX MNXR5061

30. precorrin-3B C17-methyltransferase, EC 2.1.1.131
   S-Adenosyl-L-methionine + Precorrin 3B -> S-Adenosyl-L-homocysteine + 3 H+ + Precorrin 4  (cytosol)
   Genes: 439842.1.1807_9.peg or 439842.1.1808_9.peg
   MetaNetX MNXR4114

31. precorrin-4 C11-methyltransferase, EC 2.1.1.133
   S-Adenosyl-L-methionine + Precorrin 4 -> S-Adenosyl-L-homocysteine + H+ + Precorrin 5  (cytosol)
   Genes: 439842.1.1809.peg
   MetaNetX MNXR4113

32. precorrin-6A reductase, EC 1.3.1.54
   H+ + NADPH + Precorrin 6A -> NADP+ + Precorrin 6B  (cytosol)
   Genes: 439842.1.1806_15.peg
   MetaNetX MNXR83575

33. precorrin-6Y C5,15-methyltransferase (decarboxylating), EC 2.1.1.132
   2 S-Adenosyl-L-methionine + Precorrin 6B -> 2 S-Adenosyl-L-homocysteine + CO2 + 2 H+ + Precorrin 8  (cytosol)
   Genes: 439842.1.1810_17.peg
   MetaNetX MNXR82040

34. precorrin-8X methylmutase, EC 5.4.1.2
   H+ + Precorrin 8 -> Hydrogenobyrinate  (cytosol)
   Genes: 439842.1.1813_24.peg
   MetaNetX MNXR83577

35. Hydrogenobyrinate  <=> Hydrogenobyrinate a,c diamide, EC 6.3.5.9, 6.3.5.11
   2 ATP + 2 L-glutamine + H2O + Hydrogenobyrinate -> 2 ADP + 2 L-glutamate + H+ + Hydrogenobyrinate a,c diamide + Diphosphate  (cytosol)
   Genes: 439842.1.1815_27.peg
   MetaNetX MNXR69835

36. alpha-ribazole 5-phosphate phosphatase, EC 3.1.3.-
   N1-(5-Phospho-alpha-D-ribosyl)-5,6-dimethylbenzimidazole + H2O -> phosphate + N1-(alpha-D-ribosyl)-5,6-dimethylbenzimidazole  (cytosol)
   Genes: SEKA_RS07975
   MetaNetX MNXR4671

Genes: 439842.1.1798_35.peg, 439842.1.877.peg, 439842.1.1814_33.peg, 439842.1.1799.peg, SEKA_RS14330, WP_000951817.1, SEKA_RS26470, 439842.1.1797_37.peg, SEKA_RS12725, SEKA_RS14505, 439842.1.1807_9.peg, 439842.1.1808_9.peg, 439842.1.1812_13.peg, 439842.1.1811_21.peg, 439842.1.1806_15.peg, 439842.1.1813_24.peg, SEKA_RS23255, 439842.1.1432_29.peg, 439842.1.1831_31.peg, 439842.1.2274_31.peg, 439842.1.1815_27.peg, SEKA_RS20815, 439842.1.1809.peg, 439842.1.1804.peg, 439842.1.1810_17.peg, SEKA_RS23180, SEKA_RS07975, 439842.1.1805_3.peg, 439842.1.3251_1_2.peg, SEKA_RS14365, 439842.1.388.peg

Subsystem: Vitamin B12 metabolism